KBase model GCF_000212675.2: Reactions with no subsystem (part 1 of 2)
Organism: Desulfocurvibacter africanus subsp. africanus str. Walvis Bay
209 reactions and 166 genes.

1. palmitoyl-lipoteichoic acid synthesis (n=24), linked, glucose substituted, EC 2.4.1.52
   24 UDP-glucose + Palmitoyllipoteichoic acid (n=24), linked, unsubstituted <=> 24 UDP + Palmitoyllipoteichoic acid (n=24), linked, glucose substituted  (cytosol)
   Genes: DESAF_RS04785

2. FACOAL160(ISO), EC 6.2.1.3
   ATP + CoA + fa6 => PPi + AMP + fa6coa  (cytosol)
   Genes: DESAF_RS14560 and DESAF_RS09175 and DESAF_RS06660 and DESAF_RS04975

3. isohexadecanoyl-1-acylglycerol-3-phosphate O-acyltransferase, EC 2.3.1.51
   fa6coa + 1-isohexadecanoyl-sn-glycerol 3-phosphate => CoA + H+ + 1,2-diisohexadecanoyl-sn-glycerol 3-phosphate  (cytosol)
   Genes: DESAF_RS14065 and DESAF_RS18355

4. isohexadecanoyl-phosphatidate cytidylyltransferase, EC 2.7.7.41
   CTP + 1,2-diisohexadecanoyl-sn-glycerol 3-phosphate <=> PPi + H+ + CDP-1,2-diisohexadecanoylglycerol  (cytosol)
   Genes: DESAF_RS13285

5. isohexadecanoyl-CDPdiacylglycerol-serine O-phosphatidyltransferase, EC 2.7.8.8
   L-Serine + CDP-1,2-diisohexadecanoylglycerol => CMP + 2 H+ + Diisohexadecanoylphosphatidylserine  (cytosol)
   Genes: DESAF_RS16305

6. isohexadecanoyl-phosphatidylserine decarboxylase, EC 4.1.1.65
   2 H+ + Diisohexadecanoylphosphatidylserine <=> CO2 + Diisohexadecanoylphosphatidylethanolamine  (cytosol)
   Genes: DESAF_RS16310

7. isohexadecanoyl-CDPdiacylglycerol:sn-glycerol-3-phosphate 3-phosphatidyltransferase, EC 2.7.8.5
   Glycerol-3-phosphate + CDP-1,2-diisohexadecanoylglycerol <=> CMP + Diisohexadecanoylphosphatidylglycerophosphate  (cytosol)
   Genes: DESAF_RS15620 and DESAF_RS14975 and DESAF_RS06810

8. isohexadecanoyl-Phosphatidylglycerophosphate phosphohydrolase, EC 3.1.3.27
   H2O + Diisohexadecanoylphosphatidylglycerophosphate => Phosphate + H+ + Diisohexadecanoylphosphatidylglycerol  (cytosol)
   Genes: DESAF_RS19020

9. isohexadecanoyl-cardiolipin synthase
   2 Diisohexadecanoylphosphatidylglycerol <=> Glycerol + Isohexadecanoylcardiolipin (B. subtilis)  (cytosol)
   Genes: DESAF_RS12900 and DESAF_RS02680

10. stearoyl-cardiolipin synthase
   2 Phosphatidylglycerol dioctadecanoyl <=> Glycerol + Stearoylcardiolipin (B. subtilis)  (cytosol)
   Genes: DESAF_RS12900 and DESAF_RS02680

11. isoheptadecanoyl-cardiolipin synthase
   2 Diisoheptadecanoylphosphatidylglycerol <=> Glycerol + Isoheptadecanoylcardiolipin (B. subtilis)  (cytosol)
   Genes: DESAF_RS02680 and DESAF_RS12900

12. anteisoheptadecanoyl-cardiolipin synthase
   2 Dianteisoheptadecanoylphosphatidylglycerol <=> Glycerol + Anteisoheptadecanoylcardiolipin (B. subtilis)  (cytosol)
   Genes: DESAF_RS12900 and DESAF_RS02680

13. myristoyl-cardiolipin synthase
   2 Phosphatidylglycerol ditetradecanoyl <=> Glycerol + Myristoylcardiolipin (B. subtilis)  (cytosol)
   Genes: DESAF_RS02680 and DESAF_RS12900

14. isopentadecanoyl-cardiolipin synthase
   2 Diisopentadecanoylphosphatidylglycerol <=> Glycerol + Isopentadecanoylcardiolipin (B. subtilis)  (cytosol)
   Genes: DESAF_RS12900 and DESAF_RS02680

15. palmitoyl-cardiolipin synthase
   2 Phosphatidylglycerol dihexadecanoyl <=> Glycerol + Palmitoylcardiolipin (B. subtilis)  (cytosol)
   Genes: DESAF_RS02680 and DESAF_RS12900

16. isotetradecanoyl-cardiolipin synthase
   2 Diisotetradecanoylphosphatidylglycerol <=> Glycerol + Isotetradecanoylcardiolipin (B. subtilis)  (cytosol)
   Genes: DESAF_RS02680 and DESAF_RS12900

17. anteisopentadecanoyl-cardiolipin synthase
   2 Dianteisopentadecanoylphosphatidylglycerol <=> Glycerol + Anteisopentadecanoylcardiolipin (B. subtilis)  (cytosol)
   Genes: DESAF_RS12900 and DESAF_RS02680

18. GramNegativeBiomass auto biomass
   35.5403 H2O + 40.1102 ATP + 0.00309647 NAD + 0.00309647 NADP + 0.00309647 CoA + 0.00309647 FAD + 0.00309647 Pyridoxal phosphate + 0.00309647 S-Adenosyl-L-methionine + 0.219088 L-Glutamate + 0.00309647 Heme + 0.00309647 Mn2+ + 0.50987 Glycine + 0.00309647 Zn2+ + 0.427934 L-Alanine + 0.135407 GTP + 0.285438 L-Lysine + 0.200831 L-Aspartate + 0.00309647 GSH + 0.00309647 Sulfate + 0.246697 L-Arginine + 0.0841036 CTP + 0.219088 L-Glutamine + 0.179456 L-Serine + 0.00309647 TPP + 0.00309647 Cu2+ + 0.127801 L-Methionine + 0.0908319 UTP + 0.00309647 Ca2+ + 0.0472019 L-Tryptophan + 0.154519 L-Phenylalanine + 0.120677 L-Tyrosine + 0.0761465 L-Cysteine + 0.00309647 Tetrahydrofolate + 0.00309647 Cl- + 0.375389 L-Leucine + 0.0123665 dATP + 0.00309647 Putrescine + 0.0792636 L-Histidine + 0.184355 L-Proline + 0.200831 L-Asparagine + 0.00309647 Co2+ + 0.352233 L-Valine + 0.211073 L-Threonine + 0.00309647 Calomide + 0.00309647 10-Formyltetrahydrofolate + 0.00309647 K+ + 0.00309647 Riboflavin + 0.0196711 dGTP + 0.00309647 Mg + 0.00309647 Spermidine + 0.241799 L-Isoleucine + 0.00309647 5-Methyltetrahydrofolate + 0.0196711 dCTP + 0.0123665 TTP + 0.00309647 Siroheme + 0.0250106 Bactoprenyl diphosphate + 0.00309647 Fe2+ + 0.00309647 fe3 + 0.00309647 ACP + 0.00309647 2-Demethylmenaquinone 8 + 0.0250106 core oligosaccharide lipid A + 0.00309647 Menaquinone 8 + 0.010648 phosphatidylethanolamine dioctadecanoyl + 0.010648 Phosphatidylglycerol dioctadecanoyl + 0.00309647 Ubiquinone-8 + 0.0250106 Peptidoglycan polymer (n subunits) + 0.010648 Diisoheptadecanoylphosphatidylethanolamine + 0.010648 Dianteisoheptadecanoylphosphatidylethanolamine + 0.010648 Diisoheptadecanoylphosphatidylglycerol + 0.010648 Dianteisoheptadecanoylphosphatidylglycerol + 0.010648 Stearoylcardiolipin (B. subtilis) + 0.010648 Isoheptadecanoylcardiolipin (B. subtilis) + 0.010648 Anteisoheptadecanoylcardiolipin (B. subtilis) + Protein biosynthesis + DNA replication + RNA transcription => 40 ADP + 39.9969 Phosphate + 0.484593 PPi + 40 H+ + 0.00309647 Dimethylbenzimidazole + 0.00309647 Cobinamide + Biomass + 0.00309647 apo-ACP + 0.0250106 Peptidoglycan polymer (n-1 subunits)  (cytosol)

19. Teichoic acid (glucose substituted) export, EC 3.6.3.40
   Prenol-45n teichoic acid-glucose substituted + Peptidoglycan polymer (n-1 subunits) <=> H+ + Undecaprenylphosphate + glycerol teichoic acid (n=45), linked, glucose substituted  (cytosol)
   Genes: DESAF_RS03790

20. Teichoic acid (unsubstituted) export, EC 3.6.3.40
   Prenol-45n teichoic acid + Peptidoglycan polymer (n-1 subunits) <=> H+ + Undecaprenylphosphate + glycerol teichoic acid (n=45), linked, unsubstituted  (cytosol)
   Genes: DESAF_RS03790

21. Teichoic acid (D-alanine substituted) export, EC 3.6.3.40
   Prenol-45n teichoic acid-alanine substituted + Peptidoglycan polymer (n-1 subunits) <=> H+ + Undecaprenylphosphate + glycerol teichoic acid (n=45), linked, D-ala substituted  (cytosol)
   Genes: DESAF_RS03790

22. Peptidoglycan subunit synthesis
   Undecaprenyl-diphospho-N-acetylmuramoyl--N-acetylglucosamine-L-ala-D-glu-meso-2-6-diaminopimeloyl-D-ala-D-ala + Peptidoglycan polymer (n-1 subunits) <=> Bactoprenyl diphosphate + Peptidoglycan polymer (n subunits)  (cytosol)
   Genes: DESAF_RS01260

23. isohexadecanoyl-glycerol-3-phosphate O-acyltransferase, EC 2.3.1.15
   Glycerol-3-phosphate + fa6coa => CoA + 1-isohexadecanoyl-sn-glycerol 3-phosphate  (cytosol)
   Genes: DESAF_RS11795 and DESAF_RS09270

24. 14-methyl-pentadecanoyl-ACP:[acyl-carrier-protein] transferase, EC 2.3.1.0
   CoA + 2 H+ + 14-methyl-pentadecanoyl-ACP <=> fa6coa + ACP  (cytosol)
   Genes: DESAF_RS13705

25. [Acyl-carrier-protein] acetyltransferase
   CoA + Myristoyl-ACP <=> Myristoyl-CoA + ACP  (cytosol)
   Genes: DESAF_RS13705

26. myristoyl-glycerol-3-phosphate O-acyltransferase, EC 2.3.1.15
   Glycerol-3-phosphate + Myristoyl-CoA => CoA + 1-tetradecanoyl-sn-glycerol 3-phosphate  (cytosol)
   Genes: DESAF_RS11795 and DESAF_RS09270

27. myristoyl-1-acylglycerol-3-phosphate O-acyltransferase, EC 2.3.1.51
   H+ + Myristoyl-CoA + 1-tetradecanoyl-sn-glycerol 3-phosphate => CoA + 1,2-ditetradecanoyl-sn-glycerol 3-phosphate  (cytosol)
   Genes: DESAF_RS14065 and DESAF_RS18355

28. stearyl-ACP:[acyl-carrier-protein] transferase, EC 2.3.1.3
   CoA + H+ + Octodecanoyl-ACP <=> strcoa + ACP  (cytosol)
   Genes: DESAF_RS13705

29. stearoyl-1-acylglycerol-3-phosphate O-acyltransferase, EC 2.3.1.51
   H+ + strcoa + 1-octadecanoyl-sn-glycerol 3-phosphate => CoA + 1,2-dioctadecanoyl-sn-glycerol 3-phosphate  (cytosol)
   Genes: DESAF_RS14065 and DESAF_RS18355

30. 13-methyl-tetra-decanoyl-ACP:[acyl-carrier-protein] transferase, EC 2.3.1.0
   CoA + 2 H+ + 13-methyl-tetra-decanoyl-ACP <=> fa3coa + ACP  (cytosol)
   Genes: DESAF_RS13705

31. isopentadecanoyl-glycerol-3-phosphate O-acyltransferase, EC 2.3.1.15
   Glycerol-3-phosphate + fa3coa => CoA + 1-isopentadecanoyl-sn-glycerol 3-phosphate  (cytosol)
   Genes: DESAF_RS11795 and DESAF_RS09270

32. isopentadecanoyl-1-acylglycerol-3-phosphate O-acyltransferase, EC 2.3.1.51
   fa3coa + 1-isopentadecanoyl-sn-glycerol 3-phosphate => CoA + H+ + 1,2-diisopentadecanoyl-sn-glycerol 3-phosphate  (cytosol)
   Genes: DESAF_RS14065 and DESAF_RS18355

33. isopentadecanoyl-phosphatidate cytidylyltransferase, EC 2.7.7.41
   CTP + 1,2-diisopentadecanoyl-sn-glycerol 3-phosphate <=> PPi + H+ + CDP-1,2-diisopentadecanoylglycerol  (cytosol)
   Genes: DESAF_RS13285

34. isopentadecanoyl-CDPdiacylglycerol:sn-glycerol-3-phosphate 3-phosphatidyltransferase, EC 2.7.8.5
   Glycerol-3-phosphate + CDP-1,2-diisopentadecanoylglycerol <=> CMP + Diisopentadecanoylphosphatidylglycerophosphate  (cytosol)
   Genes: DESAF_RS15620 and DESAF_RS14975 and DESAF_RS06810

35. isopentadecanoyl-Phosphatidylglycerophosphate phosphohydrolase, EC 3.1.3.27
   H2O + Diisopentadecanoylphosphatidylglycerophosphate => Phosphate + H+ + Diisopentadecanoylphosphatidylglycerol  (cytosol)
   Genes: DESAF_RS19020

36. isopentadecanoyl-CDPdiacylglycerol-serine O-phosphatidyltransferase, EC 2.7.8.8
   L-Serine + CDP-1,2-diisopentadecanoylglycerol => CMP + 2 H+ + Diisopentadecanoylphosphatidylserine  (cytosol)
   Genes: DESAF_RS16305

37. isopentadecanoyl-phosphatidylserine decarboxylase, EC 4.1.1.65
   2 H+ + Diisopentadecanoylphosphatidylserine <=> CO2 + Diisopentadecanoylphosphatidylethanolamine  (cytosol)
   Genes: DESAF_RS16310

38. 2-methylbutanoyl-CoA:[acyl-carrier-protein] transferase, EC 2.3.1.0
   2-Methylbutyryl-CoA + ACP <=> CoA + H+ + 2-methylbutyryl-ACP  (cytosol)
   Genes: DESAF_RS13705

39. 4-methyl-3-oxo-hexanoyl-ACP:malonyl-[acyl-carrier-protein] C-acyltransferase (decarboxylating), EC 2.3.1.0
   Malonyl-acyl-carrierprotein- + 2-methylbutyryl-ACP => CO2 + ACP + 4-methyl-3-oxo-hexanoyl-ACP  (cytosol)
   Genes: DESAF_RS18440 and DESAF_RS11790 and DESAF_RS04060 and DESAF_RS18400 and DESAF_RS18345 and DESAF_RS11775 and DESAF_RS18320

40. 2-methylpropionyl-CoA:[acyl-carrier-protein] transferase, EC 2.3.1.0
   Isobutyryl-CoA + ACP <=> CoA + H+ + isobutyryl-ACP  (cytosol)
   Genes: DESAF_RS13705

41. 2-methylpropionyl-ACP:malonyl-[acyl-carrier-protein] C-acyltransferase (decarboxylating), EC 2.3.1.0
   Malonyl-acyl-carrierprotein- + isobutyryl-ACP => CO2 + ACP + 4-methyl-3-oxo-pentanoyl-ACP  (cytosol)
   Genes: DESAF_RS18440 and DESAF_RS11790 and DESAF_RS04060 and DESAF_RS18400 and DESAF_RS18345 and DESAF_RS11775 and DESAF_RS18320

42. 14-methyl-hexa-decanoyl-ACP:[acyl-carrier-protein] transferase, EC 2.3.1.0
   CoA + 2 H+ + 14-methyl-hexa-decanoyl-ACP <=> fa12coa + ACP  (cytosol)
   Genes: DESAF_RS13705

43. anteisoheptadecanoyl-1-acylglycerol-3-phosphate O-acyltransferase, EC 2.3.1.51
   fa12coa + 1-anteisoheptadecanoyl-sn-glycerol 3-phosphate => CoA + H+ + 1,2-dianteisoheptadecanoyl-sn-glycerol 3-phosphate  (cytosol)
   Genes: DESAF_RS14065 and DESAF_RS18355

44. anteisoheptadecanoyl-phosphatidate cytidylyltransferase, EC 2.7.7.41
   CTP + 1,2-dianteisoheptadecanoyl-sn-glycerol 3-phosphate <=> PPi + H+ + CDP-1,2-dianteisoheptadecanoylglycerol  (cytosol)
   Genes: DESAF_RS13285

45. anteisoheptadecanoyl-CDPdiacylglycerol-serine O-phosphatidyltransferase, EC 2.7.8.8
   L-Serine + CDP-1,2-dianteisoheptadecanoylglycerol => CMP + 2 H+ + Dianteisoheptadecanoylphosphatidylserine  (cytosol)
   Genes: DESAF_RS16305

46. anteisoheptadecanoyl-phosphatidylserine decarboxylase, EC 4.1.1.65
   2 H+ + Dianteisoheptadecanoylphosphatidylserine <=> CO2 + Dianteisoheptadecanoylphosphatidylethanolamine  (cytosol)
   Genes: DESAF_RS16310

47. anteisoheptadecanoyl-CDPdiacylglycerol:sn-glycerol-3-phosphate 3-phosphatidyltransferase, EC 2.7.8.5
   Glycerol-3-phosphate + CDP-1,2-dianteisoheptadecanoylglycerol <=> CMP + Dianteisoheptadecanoylphosphatidylglycerophosphate  (cytosol)
   Genes: DESAF_RS15620 and DESAF_RS14975 and DESAF_RS06810

48. anteisoheptadecanoyl-Phosphatidylglycerophosphate phosphohydrolase, EC 3.1.3.27
   H2O + Dianteisoheptadecanoylphosphatidylglycerophosphate => Phosphate + H+ + Dianteisoheptadecanoylphosphatidylglycerol  (cytosol)
   Genes: DESAF_RS19020

49. anteisoheptadecanoyl-glycerol-3-phosphate O-acyltransferase, EC 2.3.1.15
   Glycerol-3-phosphate + fa12coa => CoA + 1-anteisoheptadecanoyl-sn-glycerol 3-phosphate  (cytosol)
   Genes: DESAF_RS11795 and DESAF_RS09270

50. 12-methyl-tetra-decanoyl-ACP:[acyl-carrier-protein] transferase, EC 2.3.1.0
   CoA + 2 H+ + 12-methyl-tetra-decanoyl-ACP <=> fa4coa + ACP  (cytosol)
   Genes: DESAF_RS13705

51. anteisopentadecanoyl-glycerol-3-phosphate O-acyltransferase, EC 2.3.1.15
   Glycerol-3-phosphate + fa4coa => CoA + 1-anteisopentadecanoyl-sn-glycerol 3-phosphate  (cytosol)
   Genes: DESAF_RS11795 and DESAF_RS09270

52. anteisopentadecanoyl-1-acylglycerol-3-phosphate O-acyltransferase, EC 2.3.1.51
   fa4coa + 1-anteisopentadecanoyl-sn-glycerol 3-phosphate => CoA + H+ + 1,2-dianteisopentadecanoyl-sn-glycerol 3-phosphate  (cytosol)
   Genes: DESAF_RS14065 and DESAF_RS18355

53. anteisopentadecanoyl-phosphatidate cytidylyltransferase, EC 2.7.7.41
   CTP + 1,2-dianteisopentadecanoyl-sn-glycerol 3-phosphate <=> PPi + H+ + CDP-1,2-dianteisopentadecanoylglycerol  (cytosol)
   Genes: DESAF_RS13285

54. anteisopentadecanoyl-CDPdiacylglycerol-serine O-phosphatidyltransferase, EC 2.7.8.8
   L-Serine + CDP-1,2-dianteisopentadecanoylglycerol => CMP + 2 H+ + Dianteisopentadecanoylphosphatidylserine  (cytosol)
   Genes: DESAF_RS16305

55. anteisopentadecanoyl-phosphatidylserine decarboxylase, EC 4.1.1.65
   2 H+ + Dianteisopentadecanoylphosphatidylserine <=> CO2 + Dianteisopentadecanoylphosphatidylethanolamine  (cytosol)
   Genes: DESAF_RS16310

56. anteisopentadecanoyl-CDPdiacylglycerol:sn-glycerol-3-phosphate 3-phosphatidyltransferase, EC 2.7.8.5
   Glycerol-3-phosphate + CDP-1,2-dianteisopentadecanoylglycerol <=> CMP + Dianteisopentadecanoylphosphatidylglycerophosphate  (cytosol)
   Genes: DESAF_RS15620 and DESAF_RS14975 and DESAF_RS06810

57. anteisopentadecanoyl-Phosphatidylglycerophosphate phosphohydrolase, EC 3.1.3.27
   H2O + Dianteisopentadecanoylphosphatidylglycerophosphate => Phosphate + H+ + Dianteisopentadecanoylphosphatidylglycerol  (cytosol)
   Genes: DESAF_RS19020

58. 12-methyl-tridecanoyl-ACP:[acyl-carrier-protein] transferase, EC 2.3.1.0
   CoA + 2 H+ + 12-methyl-tridecanoyl-ACP <=> fa1coa + ACP  (cytosol)
   Genes: DESAF_RS13705

59. isotetradecanoyl-1-acylglycerol-3-phosphate O-acyltransferase, EC 2.3.1.51
   fa1coa + 1-isotetradecanoyl-sn-glycerol 3-phosphate => CoA + H+ + 1,2-diisotetradecanoyl-sn-glycerol 3-phosphate  (cytosol)
   Genes: DESAF_RS14065 and DESAF_RS18355

60. isotetradecanoyl-phosphatidate cytidylyltransferase, EC 2.7.7.41
   CTP + 1,2-diisotetradecanoyl-sn-glycerol 3-phosphate <=> PPi + H+ + CDP-1,2-diisotetradecanoylglycerol  (cytosol)
   Genes: DESAF_RS13285

61. isotetradecanoyl-CDPdiacylglycerol-serine O-phosphatidyltransferase, EC 2.7.8.8
   L-Serine + CDP-1,2-diisotetradecanoylglycerol => CMP + 2 H+ + Diisotetradecanoylphosphatidylserine  (cytosol)
   Genes: DESAF_RS16305

62. isotetradecanoyl-phosphatidylserine decarboxylase, EC 4.1.1.65
   2 H+ + Diisotetradecanoylphosphatidylserine <=> CO2 + Diisotetradecanoylphosphatidylethanolamine  (cytosol)
   Genes: DESAF_RS16310

63. isotetradecanoyl-CDPdiacylglycerol:sn-glycerol-3-phosphate 3-phosphatidyltransferase, EC 2.7.8.5
   Glycerol-3-phosphate + CDP-1,2-diisotetradecanoylglycerol <=> CMP + Diisotetradecanoylphosphatidylglycerophosphate  (cytosol)
   Genes: DESAF_RS15620 and DESAF_RS14975 and DESAF_RS06810

64. isotetradecanoyl-Phosphatidylglycerophosphate phosphohydrolase, EC 3.1.3.27
   H2O + Diisotetradecanoylphosphatidylglycerophosphate => Phosphate + H+ + Diisotetradecanoylphosphatidylglycerol  (cytosol)
   Genes: DESAF_RS19020

65. isotetradecanoyl-glycerol-3-phosphate O-acyltransferase, EC 2.3.1.15
   Glycerol-3-phosphate + fa1coa => CoA + 1-isotetradecanoyl-sn-glycerol 3-phosphate  (cytosol)
   Genes: DESAF_RS11795 and DESAF_RS09270

66. 15-methyl-hexa-decanoyl-ACP:[acyl-carrier-protein] transferase, EC 2.3.1.0
   CoA + 2 H+ + 15-methyl-hexa-decanoyl-ACP <=> fa11coa + ACP  (cytosol)
   Genes: DESAF_RS13705

67. isoheptadecanoyl-glycerol-3-phosphate O-acyltransferase, EC 2.3.1.15
   Glycerol-3-phosphate + fa11coa => CoA + 1-isoheptadecanoyl-sn-glycerol 3-phosphate  (cytosol)
   Genes: DESAF_RS11795 and DESAF_RS09270

68. isoheptadecanoyl-1-acylglycerol-3-phosphate O-acyltransferase, EC 2.3.1.51
   fa11coa + 1-isoheptadecanoyl-sn-glycerol 3-phosphate => CoA + H+ + 1,2-diisoheptadecanoyl-sn-glycerol 3-phosphate  (cytosol)
   Genes: DESAF_RS14065 and DESAF_RS18355

69. isoheptadecanoyl-phosphatidate cytidylyltransferase, EC 2.7.7.41
   CTP + 1,2-diisoheptadecanoyl-sn-glycerol 3-phosphate <=> PPi + H+ + CDP-1,2-diisoheptadecanoylglycerol  (cytosol)
   Genes: DESAF_RS13285

70. isoheptadecanoyl-CDPdiacylglycerol-serine O-phosphatidyltransferase, EC 2.7.8.8
   L-Serine + CDP-1,2-diisoheptadecanoylglycerol => CMP + 2 H+ + Diisoheptadecanoylphosphatidylserine  (cytosol)
   Genes: DESAF_RS16305

71. isoheptadecanoyl-phosphatidylserine decarboxylase, EC 4.1.1.65
   2 H+ + Diisoheptadecanoylphosphatidylserine <=> CO2 + Diisoheptadecanoylphosphatidylethanolamine  (cytosol)
   Genes: DESAF_RS16310

72. isoheptadecanoyl-CDPdiacylglycerol:sn-glycerol-3-phosphate 3-phosphatidyltransferase, EC 2.7.8.5
   Glycerol-3-phosphate + CDP-1,2-diisoheptadecanoylglycerol <=> CMP + Diisoheptadecanoylphosphatidylglycerophosphate  (cytosol)
   Genes: DESAF_RS15620 and DESAF_RS14975 and DESAF_RS06810

73. isoheptadecanoyl-Phosphatidylglycerophosphate phosphohydrolase, EC 3.1.3.27
   H2O + Diisoheptadecanoylphosphatidylglycerophosphate => Phosphate + H+ + Diisoheptadecanoylphosphatidylglycerol  (cytosol)
   Genes: DESAF_RS19020

74. 3-methylbutanoyl-CoA:[acyl-carrier-protein] transferase, EC 2.3.1.0
   Isovaleryl-CoA + ACP <=> CoA + H+ + isovaleryl-ACP  (cytosol)
   Genes: DESAF_RS13705

75. 3-methylbutanoyl-ACP:malonyl-[acyl-carrier-protein] C-acyltransferase (decarboxylating), EC 2.3.1.0
   Malonyl-acyl-carrierprotein- + isovaleryl-ACP => CO2 + ACP + 5-methyl-3-oxo-hexanoyl-ACP  (cytosol)
   Genes: DESAF_RS11790 and DESAF_RS18440 and DESAF_RS04060 and DESAF_RS18400 and DESAF_RS18345 and DESAF_RS11775 and DESAF_RS18320

76. 5-methyl-3-oxo-hexanoyl-ACP:NADP+ oxidoreductase, EC 1.1.1.0
   NADPH + H+ + 5-methyl-3-oxo-hexanoyl-ACP <=> NADP + 5-methyl-3-hydroxy-hexanoyl-ACP  (cytosol)
   Genes: DESAF_RS11785 and DESAF_RS18330 and DESAF_RS12455

77. 5-methyl-3-hydroxy-hexanoyl-ACP hydro-lyase, EC 4.2.1.0
   5-methyl-3-hydroxy-hexanoyl-ACP => H2O + 5-methyl-trans-hex-2-enoyl-ACP  (cytosol)

78. 5-methyl-trans-hex-2-enoyl-ACP:NAD+ oxidoreductase (A-specific), EC 1.3.1.0
   NADH + H+ + 5-methyl-trans-hex-2-enoyl-ACP => NAD + 5-methyl-hexanoyl-ACP  (cytosol)
   Genes: DESAF_RS16025

79. 5-methyl-hexanoyl-ACP:malonyl-[acyl-carrier-protein] C-acyltransferase (decarboxylating), EC 2.3.1.0
   Malonyl-acyl-carrierprotein- + 5-methyl-hexanoyl-ACP => CO2 + ACP + 7-methyl-3-oxo-octanoyl-ACP  (cytosol)
   Genes: DESAF_RS11790 and DESAF_RS18440 and DESAF_RS04060 and DESAF_RS18400 and DESAF_RS18345 and DESAF_RS11775 and DESAF_RS18320

80. 7-methyl-3-oxo-octanoyl-ACP:NADP+ oxidoreductase, EC 1.1.1.0
   NADPH + H+ + 7-methyl-3-oxo-octanoyl-ACP <=> NADP + 7-methyl-3-hydroxy-octanoyl-ACP  (cytosol)
   Genes: DESAF_RS18330 and DESAF_RS12455 and DESAF_RS11785

81. 7-methyl-3-hydroxy-octanoyl-ACP hydro-lyase, EC 4.2.1.0
   7-methyl-3-hydroxy-octanoyl-ACP => H2O + 7-methyl-trans-oct-2-enoyl-ACP  (cytosol)

82. 7-methyl-trans-oct-2-enoyl-ACP:NAD+ oxidoreductase (A-specific), EC 1.3.1.0
   NADH + H+ + 7-methyl-trans-oct-2-enoyl-ACP => NAD + 7-methyl-octanoyl-ACP  (cytosol)
   Genes: DESAF_RS16025

83. 7-methyl-octanoyl-ACP:malonyl-[acyl-carrier-protein] C-acyltransferase (decarboxylating), EC 2.3.1.0
   Malonyl-acyl-carrierprotein- + 7-methyl-octanoyl-ACP => CO2 + ACP + 9-methyl-3-oxo-decanoyl-ACP  (cytosol)
   Genes: DESAF_RS11790 and DESAF_RS18440 and DESAF_RS04060 and DESAF_RS18400 and DESAF_RS18345 and DESAF_RS11775 and DESAF_RS18320

84. 9-methyl-3-oxo-decanoyl-ACP:NADP+ oxidoreductase, EC 1.1.1.0
   NADPH + H+ + 9-methyl-3-oxo-decanoyl-ACP <=> NADP + 9-methyl-3-hydroxy-decanoyl-ACP  (cytosol)
   Genes: DESAF_RS18330 and DESAF_RS12455 and DESAF_RS11785

85. 9-methyl-3-hydroxy-decanoyl-ACP hydro-lyase, EC 4.2.1.0
   9-methyl-3-hydroxy-decanoyl-ACP => H2O + 9-methyl-trans-dec-2-enoyl-ACP  (cytosol)

86. 9-methyl-trans-dec-2-enoyl-ACP:NAD+ oxidoreductase (A-specific), EC 1.3.1.0
   NADH + H+ + 9-methyl-trans-dec-2-enoyl-ACP => NAD + 9-methyl-decanoyl-ACP  (cytosol)
   Genes: DESAF_RS16025

87. 9-methyl-decanoyl-ACP:malonyl-[acyl-carrier-protein] C-acyltransferase (decarboxylating), EC 2.3.1.0
   Malonyl-acyl-carrierprotein- + 9-methyl-decanoyl-ACP => CO2 + ACP + 11-methyl-3-oxo-dodecanoyl-ACP  (cytosol)
   Genes: DESAF_RS18440 and DESAF_RS11790 and DESAF_RS04060 and DESAF_RS18400 and DESAF_RS18345 and DESAF_RS11775 and DESAF_RS18320

88. 11-methyl-3-oxo-dodecanoyl-ACP:NADP+ oxidoreductase, EC 1.1.1.0
   NADPH + H+ + 11-methyl-3-oxo-dodecanoyl-ACP <=> NADP + 11-methyl-3-hydroxy-dodecanoyl-ACP  (cytosol)
   Genes: DESAF_RS18330 and DESAF_RS12455 and DESAF_RS11785

89. 11-methyl-3-hydroxy-dodecanoyl-ACP hydro-lyase, EC 4.2.1.0
   11-methyl-3-hydroxy-dodecanoyl-ACP => H2O + 11-methyl-trans-dodec-2-enoyl-ACP  (cytosol)

90. 11-methyl-trans-dodec-2-enoyl-ACP:NAD+ oxidoreductase (A-specific), EC 1.3.1.0
   NADH + H+ + 11-methyl-trans-dodec-2-enoyl-ACP => NAD + 11-methyl-dodecanoyl-ACP  (cytosol)
   Genes: DESAF_RS16025

91. 11-methyl-dodecanoyl-ACP:malonyl-[acyl-carrier-protein] C-acyltransferase (decarboxylating), EC 2.3.1.0
   Malonyl-acyl-carrierprotein- + 11-methyl-dodecanoyl-ACP => CO2 + ACP + 13-methyl-3-oxo-tetra-decanoyl-ACP  (cytosol)
   Genes: DESAF_RS18440 and DESAF_RS11790 and DESAF_RS04060 and DESAF_RS18400 and DESAF_RS18345 and DESAF_RS11775 and DESAF_RS18320

92. 13-methyl-3-oxo-tetra-decanoyl-ACP:NADP+ oxidoreductase, EC 1.1.1.0
   NADPH + H+ + 13-methyl-3-oxo-tetra-decanoyl-ACP <=> NADP + 13-methyl-3-hydroxy-tetra-decanoyl-ACP  (cytosol)
   Genes: DESAF_RS11785 and DESAF_RS18330 and DESAF_RS12455

93. 13-methyl-3-hydroxy-tetra-decanoyl-ACP hydro-lyase, EC 4.2.1.0
   13-methyl-3-hydroxy-tetra-decanoyl-ACP => H2O + 13-methyl-trans-tetra-dec-2-enoyl-ACP  (cytosol)

94. 13-methyl-trans-tetra-dec-2-enoyl-ACP:NAD+ oxidoreductase (A-specific), EC 1.3.1.0
   NADH + H+ + 13-methyl-trans-tetra-dec-2-enoyl-ACP => NAD + 13-methyl-tetra-decanoyl-ACP  (cytosol)
   Genes: DESAF_RS16025

95. 13-methyl-tetra-decanoyl-ACP:malonyl-[acyl-carrier-protein] C-acyltransferase (decarboxylating), EC 2.3.1.0
   Malonyl-acyl-carrierprotein- + 13-methyl-tetra-decanoyl-ACP => CO2 + ACP + 15-methyl-3-oxo-hexa-decanoyl-ACP  (cytosol)
   Genes: DESAF_RS18440 and DESAF_RS11790 and DESAF_RS04060 and DESAF_RS18400 and DESAF_RS18345 and DESAF_RS11775 and DESAF_RS18320

96. 15-methyl-3-oxo-hexa-decanoyl-ACP:NADP+ oxidoreductase, EC 1.1.1.0
   NADPH + H+ + 15-methyl-3-oxo-hexa-decanoyl-ACP <=> NADP + 15-methyl-3-hydroxy-hexa-decanoyl-ACP  (cytosol)
   Genes: DESAF_RS18330 and DESAF_RS12455 and DESAF_RS11785

97. 15-methyl-3-hydroxy-hexa-decanoyl-ACP hydro-lyase, EC 4.2.1.0
   15-methyl-3-hydroxy-hexa-decanoyl-ACP => H2O + 15-methyl-trans-hexa-dec-2-enoyl-ACP  (cytosol)

98. 15-methyl-trans-hexa-dec-2-enoyl-ACP:NAD+ oxidoreductase (A-specific), EC 1.3.1.0
   NADH + H+ + 15-methyl-trans-hexa-dec-2-enoyl-ACP => NAD + 15-methyl-hexa-decanoyl-ACP  (cytosol)
   Genes: DESAF_RS16025